pyrimidine deoxyribonucleotides de novo biosynthesis II in an organism or community that the file does not name
Subsystem of metaCyc (sthiele/pyasp), a genome-scale metabolic model of an organism or community that the file does not name. It holds 4 reactions.
The model file names no subsystems; reactions are grouped by the subsystem or pathway that their identifiers have in BiGG, VMH, KEGG or MetaCyc, so a group may be only a fragment of its pathway.

1. RIBONUCLEOSIDE-TRIP-REDUCT-RXN
   a reduced flavodoxin: + a ribonucleoside triphosphate: C5H12O13RP3 <-> H2O: H2O + an oxidized flavodoxin: + a 2'-deoxyribonucleoside triphosphate: C5H12O12R1P3  (CCO-CYTOSOL)

2. RXN0-723
   CTP: C9H12N3O14P3 + a reduced flavodoxin: <-> dCTP: C9H12N3O13P3 + an oxidized flavodoxin: + H2O: H2O  (CCO-CYTOSOL)

3. dCTP aminohydrolase (DCTP-DEAM-RXN)
   H2O: H2O + dCTP: C9H12N3O13P3 <-> ammonia: H3N + dUTP: C9H11N2O14P3  (CCO-CYTOSOL)

4. RXN0-724
   UTP: C9H11N2O15P3 + a reduced flavodoxin: <-> dUTP: C9H11N2O14P3 + an oxidized flavodoxin: + H2O: H2O  (CCO-CYTOSOL)